One subsystem of 2702.178 (emmamglass/bacterialvaginosis_interactions), a genome-scale metabolic model of Gardnerella vaginalis: 7 reactions and 15 genes.
The model file names no subsystems; reactions are grouped by the subsystem or pathway that their identifiers have in BiGG, VMH, KEGG or MetaCyc, so a group may be only a fragment of its pathway.
Identifiers like gvg:HMPREF0421_20100 are KEGG genes, often of other species, which seem to stand in for this genome's matching genes.

reaction | equation | compartment | EC | gene rule | PMID
Lactose galactohydrolase | beta-Lactose + H2O ⇌ beta D-Galactose + ALPHA-D-GLUCOSE | cytosol | 3.2.1.108 | gvg:HMPREF0421_20100 or lrs:PX52LOC_03356 or tit:Thit_0052 or alus:STSP2_02529 or nao:Y958_30200 | -
Sucrose Alpha-Glucohydrolase | Sucrose + H2O ⇌ D-Fructose + ALPHA-D-GLUCOSE | cytosol | 3.2.1.10, 3.2.1.20, 3.2.1.26 | pbu:L21SP3_01632 or gvh:HMPREF9231_0082 | -
4-epimerase | UDP-glucose ⇌ UDP-galactose | cytosol | 5.1.3.2 | gvg:HMPREF0421_21174 or con:TQ29_09885 | -
UDPglucose:alpha-D-galactose-1-phosphate uridylyltransferase | D-Galactose 1-phosphate + UDP-glucose ⇌ UDP-galactose + Glucose-1-phosphate | cytosol | 2.7.7.12 | gvg:HMPREF0421_21097 or gvh:HMPREF9231_0356 | -
UDP-D-galactopyranose furanomutase | UDP-galactose ⇌ UDP-D-galacto-1,4-furanose | cytosol | 5.4.99.9 | lacy:A4V08_23345 or gvg:HMPREF0421_20414 | -
ATP:D-galactose 1-phosphotransferase | ATP + Galactose ⇌ ADP + H+ + D-Galactose 1-phosphate | cytosol | 2.7.1.6 | gvg:HMPREF0421_21182 | -
Protein-N(pai)-phosphohistidine:sugar N(pai)-phosphotransferase | beta-Lactose + Protein N-pros-phosphohistidine ⇌ Lactose-6-phosphate + Protein histidine | cytosol | 2.7.1.69 | erm:EYR00_14535 | -

Subsystem: Galactose metabolism